Inositol phosphate metabolism in Bacteroides sp. 1_1_6
Subsystem of AGORA 1.03 Bacteroides sp. 1_1_6, a genome-scale metabolic model of Bacteroides sp. 1_1_6. It holds 5 reactions and 7 genes.

reaction | equation | compartment | EC | gene rule | PMID
MI1PI: Myo-inositol-1-phosphate isomerase | 1D-myo-inositol 1-phosphate(2-) <=> D-Glucose 6-phosphate | cytosol | - | 469586.3.peg.4571 | -
MI1PP: Myo-Inositol 1-Phosphatase | H2O + 1D-myo-inositol 1-phosphate(2-) => myo-inositol + phosphate | cytosol | 3.1.3.25 | 469586.3.peg.1539 | -
INS2D: inositol 2 dehydrogenase | myo-inositol + NAD+ => 2-Inosose + H+ + NADH | cytosol | 1.1.1.18 | 469586.3.peg.2711 or 469586.3.peg.3373 or 469586.3.peg.4215 or (469586.3.peg.5206 and 469586.3.peg.5207) | -
MI3PP: Myo-Inositol 3-Phosphatase | H2O + 1D-myo-inositol 3-phosphate(2-) => myo-inositol + phosphate | cytosol | 3.1.3.25 | 469586.3.peg.1539 | -
MI4PP: Myo-Inositol 4-Phosphatase | H2O + 1D-myo-inositol 4-phosphate(2-) => myo-inositol + phosphate | cytosol | 3.1.3.25 | 469586.3.peg.1539 | -

Genes: 469586.3.peg.2711, 469586.3.peg.3373, 469586.3.peg.4215, 469586.3.peg.5206, 469586.3.peg.5207, 469586.3.peg.4571, 469586.3.peg.1539